Pathway: Nitrogen cycle - Peribacillus psychrosaccharolyticus
KEGG pathway ppsr01310
Organism: Peribacillus psychrosaccharolyticus (Prokaryotes > Bacteria > Bacilli > Peribacillus)
Derived from the reference map by orthology, which does not show that the pathway is active here.
Class: Pathway map

This map is essentially the same as map00910 Nitrogen metabolism, but an emphasis here is how chemical compounds are transformed as a biogeochemical cycle and how different microorganisms are involved in specific transformation processes represented by KEGG module M numbers. They include: nitrogen fixation of converting atmospheric nitrogen to ammonia by diazotrophs, such as Rhizobium and Klebsiella, nitrification or oxidation of ammonia to nitrite and nitrate by denitrifying bacteria, such as Nitrosospira, denitrification or reduction of nitrate ultimately to molecular nitrogen by denitrifying bacteria, such as Pseudomonas, dissimilatory nitrate reduction from nitrate to ammonia by many bacteria including Enterobacteria, and annamox or anaerobic ammonium oxidation for conversion of nitrite and ammonium ion directly to molecular nitrogen by certain Planctomycetota. In the nitrogen cycle, eukaryotes are involved only in the energy-consuming assimilatory nitrate reduction. More details of organism groups responsible for each transformation step can be viewed from Taxonomy mapping.

Reactions
Nitrate => Nitrite. Nitrite + Acceptor + H2O <=> Nitrate + Reduced acceptor (R00798, EC 1.7.99.-). Catalysed by assimilatory nitrate reductase catalytic subunit: I6J18_11665; nitrate reductase (cytochrome), electron transfer subunit: I6J18_02840.
